bin1 (pavan-kumar-s/community_modelling): D-glucuronate degradation I
Organism: an organism or community that the file does not name
3 reactions and 2 genes.

1. L-Gulonate:NADP+ 6-oxidoreductase (rxn01079_c0), EC 1.1.1.19
   NADP + Gulonate <=> H+ + NADPH + Glucuronate  (cytosol)
   Genes: NODE_3_145785_146813

2. Xylitol:NADP+ 4-oxidoreductase (L-xylulose-forming) (rxn01392_c0), EC 1.1.1.10
   NADP + Xylitol <=> H+ + NADPH + L-Lyxulose  (cytosol)
   Genes: NODE_2_472530_473123

3. L-Gulonate:NADP+ 6-oxidoreductase (rxn15212_c0), EC 1.1.1.19
   NADP + Gulonate <=> H+ + NADPH + beta-D-Glucuronic acid  (cytosol)
   Genes: NODE_3_145785_146813

Genes: NODE_3_145785_146813, NODE_2_472530_473123